Methylglyoxal Metabolism in Escherichia coli (genome 562.50211)
Subsystem of BiGGr 562_50211, a genome-scale metabolic model of Escherichia coli (genome 562.50211). It holds 9 reactions and 12 genes.
The model file names no subsystems; reactions are grouped by the subsystem or pathway that their identifiers have in BiGG, VMH, KEGG or MetaCyc, so a group may be only a fragment of its pathway.

reaction | equation | compartment | EC | gene rule | PMID
methylglyoxal synthase | glycerone phosphate(2-) -> methylglyoxal + phosphate | cytosol | 4.2.3.3 | EGPMNBGA_01691 | -
lactoylglutathione lyase | glutathionate(1-) + methylglyoxal -> (R)-S-lactoylglutathionate(1-) | cytosol | 4.4.1.5 | EGPMNBGA_01058 | -
hydroxyacylglutathione hydrolase | H2O + (R)-S-lactoylglutathionate(1-) -> glutathionate(1-) + hydron + (R)-lactate | cytosol | 3.1.2.6 | EGPMNBGA_02528 | -
aldose reductase (methylglyoxal) | hydron + methylglyoxal + NADPH(4-) -> hydroxyacetone + NADP(3-) | cytosol | 1.1.1, 1.1.1.- | EGPMNBGA_04290 or EGPMNBGA_02533 or EGPMNBGA_00938 or EGPMNBGA_04299 or (EGPMNBGA_02395 and EGPMNBGA_02398) | -
L-Lactaldehyde:NADP+ 1-oxidoreductase | hydron + methylglyoxal + NADPH(4-) -> (S)-lactaldehyde + NADP(3-) | cytosol | 1.1.1.283, 1.2.1.49 | - | -
D-Lactaldehyde:NAD+ 1-oxidoreductase | hydron + methylglyoxal + NADH(2-) -> (R)-lactaldehyde + NAD(1-) | cytosol | 1.1.1.78, 1.1.1.79 | EGPMNBGA_03225 | -
aldose reductase (methylglyoxal) (nadh) | hydron + methylglyoxal + NADH(2-) -> hydroxyacetone + NAD(1-) | cytosol | - | GAP | -
glyoxalase III | H2O + methylglyoxal -> hydron + (R)-lactate | cytosol | 4.2.1.130 | EGPMNBGA_00755 | -
Aminoacetone:oxygen oxidoreductase(deaminating)(flavin-containing) | ammonioacetone + H2O + dioxygen -> hydrogen peroxide + methylglyoxal + ammonium | cytosol | 1.4.3.21, 1.4.3.4, 1.4.3.6 | - | -

Genes: EGPMNBGA_01691, EGPMNBGA_01058, EGPMNBGA_00755, EGPMNBGA_02528, EGPMNBGA_04290, EGPMNBGA_02533, EGPMNBGA_00938, EGPMNBGA_04299, EGPMNBGA_02395, EGPMNBGA_02398, EGPMNBGA_03225, GAP